Isolated in Homo sapiens
Subsystem of blankName (saracardoso/Metabolic_Models), a genome-scale metabolic model of Homo sapiens. It holds 21 reactions and 474 genes.

reaction | equation | compartment | EC | gene rule | PMID
MAR08643 | cocaine + H2O -> benzoate + ecgonine-methyl ester + H+ | cytosol | 3.1.1.1, 3.1.1.84, 3.1.1.56 | CES5A or CES3 or CES2 or CES1 | -
MAR08645 | cocaine + H2O -> benzoate + ecgonine-methyl ester + H+ | endoplasmic reticulum | 3.1.1.84 | CES2 | - Closed in the default model.
MAR09465 | H2O + isomaltose -> 2 glucose | extracellular | 3.2.1.10 | SI | 17194452 Closed in the default model.
MAR09474 | hippurate + SAM -> H+ + O-methylhippurate + SAH | cytosol | 2.1.1.6 | COMT or LRRC51 or TOMT | 4436409 Closed in the default model.
MAR09483 | 2 H2O + kinetensin -> kinetensin 1-3 + kinetensin 4-8 + leucine | extracellular | 3.4.21.59 | TPSD1 or TPSAB1 or TPSB2 | 1800960 Closed in the default model.
MAR09801 | GTP + L-hydroxylysine <-> GDP + 5-Phosphonooxy-L-lysine | cytosol | 2.7.1.81 | HYKK | -
MAR09807 | H2O + 5-Phosphonooxy-L-lysine -> 2-aminoadipate 6-semialdehyde + H+ + NH3 + Pi | cytosol | 4.2.3.134 | PHYKPL | -
MAR09556 | H2O + lactose-6-phosphate -> lactose + Pi | extracellular | 3.2.1.23 | LCT and GLB1L and GLB1 and TMPPE | 3109378
MAR09561 | H2O + retinyl palmitate -> H+ + palmitate + retinol | extracellular | - | CLPS | 10769148, 8017323
MAR09571 | gamma-glutamyl-beta-cyanoalanine + H2O -> glutamate + H+ + L-3-cyanoalanine | extracellular | 2.3.2.2 | GGT5 or GGT1 or GGTLC2 or GGT7 or GGT2P or GGT6 or GGTLC3 | 1968061 Closed in the default model.
MAR09572 | glutamate + 2 H+ + L-3-cyanoalanine -> CO2 + gamma-glutamyl-3-aminopropiononitrile + H2O | extracellular | 2.3.2.2 | GGT5 or GGT1 or GGTLC2 or GGT7 or GGT2P or GGT6 or GGTLC3 | 1968061 Closed in the default model.
MAR09798: Formation of Alanylalanine | ATP + 2 D-alanine -> ADP + H+ + Pi + D-alanyl-D-alanine | cytosol | 6.3.2.4 | - | - Closed in the default model.
MAR06861: Hydrolysis of Alanylalanine | H2O + D-alanyl-D-alanine -> 2 alanine | cytosol | - | CNDP2 or CNDP1 | 6993048, 4652039, 4919261, 20178671, 12473676 Closed in the default model.
MAR09488 | 2 [phosphorylase B] + 4 ATP -> [phosphorylase A] + 4 ADP | cytosol | 2.7.11.19 | (PHKA1 and PHKB and PHKG1) or PHKA2 or CALM2 or PHKG2 or CALM3 or CALM1 | - Closed in the default model.
MAR09489 | [phosphorylase A] + 4 H2O -> 2 [phosphorylase B] + 4 H+ + 4 Pi | cytosol | 3.1.3.17 | - | - Closed in the default model.
MAR09493 | MAM00190c + ATP -> [myosin light chain]-phosphate + ADP | cytosol | 2.7.11.18 | MYLK or MYLK2 or OBSL1 or MYLK3 or MYLK4 | - Closed in the default model.
MAR09494 | [myosin light chain]-phosphate + H2O -> MAM00190c + H+ + Pi | cytosol | 3.1.3.53 | - | - Closed in the default model.
MAR09516 | [pyruvate dehydrogenase (acetyl transferring)]-phosphate + H2O -> [pyruvate dehydrogenase (acetyl transferring)] + Pi | cytosol | 3.1.3.43 | PDP1 or PDP2 | - Closed in the default model.
MAR09517 | [pyruvate dehydrogenase (acetyl transferring)] + ATP -> [pyruvate dehydrogenase (acetyl transferring)]-phosphate + ADP + H+ | cytosol | 2.7.11.2 | PDK4 or PDK2 or PDK3 or PDK1 | - Closed in the default model.
MAR09577 | [protein] + ATP -> ADP + phosphoprotein | cytosol | 2.7.11.1, 2.7.11.8, 2.7.11.9, 2.7.11.10, 2.7.11.11, 2.7.11.12, 2.7.11.13, 2.7.11.17, 2.7.11.21, 2.7.11.22, 2.7.11.24, 2.7.11.25, 2.7.11.30, 2.7.12.1, 2.7.12.2 | (TGFBR1 and TGFBR2) or (IKBKB and CHUK) or (TRPM7 and TRPM6) or (CSNK2A2 and CSNK2A1) or (CDK8 and CDK19) or (RAF1 and BRAF) or CAMKK1 or PRKAR2B or MAP3K14 or MAP3K9 or CDKL3 or MARK4 or CDKL5 or CAMK1G or CDK11A or DYRK4 or MAP4K3 or MAP4K5 or CLK1 or PRKCH or VRK2 or MAP2K3 or DAPK2 or TRIO or MAPK9 or EIF2AK2 or CDK14 or CAMK2B or RIOK2 or CDK17 or WNK1 or HIPK2 or PKN2 or MAP2K4 or SLK or PRKCQ or CDK13 or PRKCZ or ROCK1 or MAST4 or MAPK6 or TESK2 or CSNK2A2 or CAMK2A or MAP4K4 or RPS6KA2 or MYO3B or PRKACA or RPS6KA6 or SPEG or MARK2 or STK10 or MAP3K13 or NUAK1 or MARK3 or MAP2K7 or PAK3 or ARAF or MKNK1 or MOK or STK17B or ULK2 or MAP3K4 or MAST2 or EIF2AK1 or NLK or AURKA or MAPKAPK5 or IRAK3 or MAP3K20 or MAP3K1 or MYO3A or SRPK1 or CDC7 or MAST3 or MKNK2 or MAPK1 or CDKL1 or VRK1 or RPS6KA5 or SGK2 or STK4 or CSNK2A1 or PAK5 or RIOK3 or PIM2 or CDK16 or STK24 or MAPK3 or SGK3 or RIPK2 or STK3 or MAP4K1 or DMPK or VRK3 or AURKC or DYRK1B or AKT2 or PRKD2 or MAST1 or CDK6 or PRKAG2 or LIMK1 or TESK1 or MAPK8 or BMPR1A or MAP3K8 or RPS6KB1 or PRKAR1A or MAP2K6 or MAPK10 or HIPK3 or CAMKK2 or MAK or MAPK14 or STK38 or CILK1 or PRP4K or TTK or CERT1 or CLK4 or CSNK1A1 or PRKAR2A or NEK11 or MAPKAPK3 or ACVR2B or NEK4 or ACVR1 or STK16 or PASK or STK25 or PRKD3 or AAK1 or MARK1 or AKT3 or CDK18 or NEK2 or RPS6KA1 or STK11 or SGK1 or NEK6 or NEK9 or MASTL or ACVR2A or CIT or PKN1 or CDK2 or ACVR1C or RIOK1 or GTF2F1 or STK35 or WNK4 or PRKCG or MAP2K2 or DYRK2 or PKMYT1 or EIF2AK4 or RIPK3 or PRKCSH or STK33 or PAK4 or MAP3K10 or PNCK or LATS1 or PRKAB2 or PRKAA1 or DSTYK or DCLK1 or CSNK1G2 or CDK7 or IRAK2 or CAMK1 or ROCK2 or ERN2 or STK26 or TAOK3 or SRPK2 or MAP3K7 or AMHR2 or CDK4 or ACVR1B or NEK3 or RPS6KC1 or CDK9 or PIM1 or RIPK1 or NEK1 or MAP2K5 or PAK6 or CDK15 or PRKG2 or BMPR1B or BMP2K or CDKL2 or ACVRL1 or MAP3K12 or TSSK4 or ULK3 or PDPK1 or MINK1 or CSNK1D or MAPK4 or HUNK or AKT1 or PLK4 or MAP3K6 or PRKACB or DYRK3 or MAP3K21 or CDC42BPA or CAMK2D or PLK2 or MYLK4 or TLK2 or CASK or TAF1 or PSKH2 or CAMK2G or PAK1 or ATM or CHEK1 or TAOK2 or LATS2 or CSNK1G3 or NEK7 or UHMK1 or CAMK4 or STK32B or PRKCA or LRRK1 or TNIK or TTN or CDK20 or MAPK13 or BUB1B or SMG1 or DYRK1A or PINK1 or PSKH1 or KALRN or PKN3 or BRSK1 or TAOK1 or SIK3 or NEK8 or RPS6KA4 or PRKAA2 or TSSK3 or MAPKAPK2 or HIPK1 or STK36 or NUAK2 or PRKCI or SNRK or PRKCD or STK17A or CDK5 or FASTK or PRKACG or WNK2 or MELK or STK32C or ILK or WEE1 or MAPK7 or PRKCB or PLK1 or CDK12 or DAPK3 or ULK4 or MAP4K2 or PBK or MLKL or MAP2K1 or CSNK1G1 or STK32A or BUB1 or MAP3K2 or SIK2 or CDK1 or DCLK2 or PRKCE or CDC42BPG or EIF2AK3 or TP53RK or MOS or OXSR1 or MAP3K11 or PLK3 or BRSK2 or ATR or RPS6KB2 or CLK2 or ULK1 or RPS6KA3 or TSSK6 or ERN1 or GAK or AURKB or CLK3 or CSNK1A1L or PAK2 or MAP3K15 or MAPK15 or LMTK1 or LIMK2 or CAMK1D or RIPK4 or TBK1 or CHEK2 or PRKX or IRAK1 or PRKD1 or SRPK3 or CDK10 or MAPK11 or PRKG1 or BCR or MAPK12 or PRKAR1B or SBK1 or LRRK2 or STK31 or PIK3R4 or WNK3 or DAPK1 or NEK5 or MAP3K5 or IRAK4 or PIM3 or TLK1 or STK39 or CDC42BPB or MAP3K3 or BMPR2 or WHR1 or CSNK2B or CDKL4 or TSSK2 or STK38L or TSSK1B or CSNK1E or WEE2 or CDK11B or CDK3 or PRKDC or IKBKE | - Closed in the default model.
MAR09578 | H2O + phosphoprotein -> [protein] + H+ + Pi | cytosol | 3.1.3.16 | (PPP3CA and PPP3R1) or (PPP2R1A and PPP2CA) or (PPP2CB and PPP2R1A and PPP2R2A) or PPP5C or PHLPP2 or CTDP1 or PPP2R3A or PPP2R2C or DUSP13B or DUSP12 or PHLPP1 or SSH1 or PPEF1 or PPM1F or CDKN3 or PPM1A or PPP3CB or DUSP3 or PTPMT1 or DUSP16 or EPM2A or DUSP22 or PPM1G or PPP6C or PPP1R3C or DUSP1 or DUSP4 or PPP3CC or RPAP2 or STYXL1 or DUSP9 or PPP1R1B or ILKAP or DUSP26 or PPP1R1A or PPP2R1B or PPM1B or DUSP5 or DUSP6 or SSH2 or DUSP10 or DUSP11 or CTDSP1 or CTDSPL or DUSP15 or PPP4C or PPP1R3A or PPEF2 or PPP2R2B or DUSP2 or DUSP23 or SSU72 or DUSP19 or PPM1K or DUSP7 or PPM1M or UBLCP1 or DUSP18 or PPP2R3B or PPM1D or PPP1CA or SSH3 or PPM1E or CTDSP2 or PPP1R2 or DUSP8 or PPP1CC or PPP3R2 or DUSP28 or DUSP29 or DUSP21 or STYXL2 or PPP1CB or PGAM5 or DUSP14 | - Closed in the default model.